Path2Models BMID000000140523: Porphyrin and chlorophyll metabolism
Organism: Corynebacterium diphtheriae (strain ATCC 27012 / C7 (beta))
55 reactions and 54 genes.
The model assigns no subsystems; reactions are grouped by the KEGG pathway of their KEGG reaction, so a group may be only a fragment of its pathway. Arrows are two-way because the pipeline did not curate directions.

reaction | equation | compartment | EC | gene rule | PMID
MNXR55622_i: protoheme IX farnesyltransferase | H2O + heme b + Farnesyl diphosphate <=> diphosphate(3-) + ferroheme o | intracellular | 2.5.1.- | CDC7B_1295 or MetaCyc_GHGE_1331_MONOMER | -
MNXR2936_i: R07412 | ferroheme o <=> heme a | intracellular | - | CDC7B_1294 | -
MNXR48752_i: L-glutamate:tRNA(Glu) ligase (AMP-forming) | ATP + L-glutamate + tRNA(Glu) <=> diphosphate(3-) + AMP + L-glutamyl-tRNA(Glu) | intracellular | 6.1.1.17, 6.1.1.24 | CDC7B_0199 or CDC7B_1037 or MetaCyc_GHGE_1062_MONOMER | -
MNXR48203_i: L-glutamate-semialdehyde: NADP+ oxidoreductase(L-glutamyl-tRNA(Glu)-forming) | H(+) + NADPH + L-glutamyl-tRNA(Glu) <=> (S)-4-amino-5-oxopentanoic acid zwitterion + NADP(+) + tRNA(Glu) | intracellular | 1.2.1.70 | CDC7B_0345 or MetaCyc_GHGE_359_MONOMER | -
MNXR2422_i: (S)-4-Amino-5-oxopentanoate 4,5-aminomutase | 5-aminolevulinate <=> (S)-4-amino-5-oxopentanoic acid zwitterion | intracellular | 5.4.3.8 | CDC7B_0354 or MetaCyc_GHGE_368_MONOMER | -
MNXR55165_i: R05812 | H(+) + cobalt-precorrin-6A + NADPH <=> NADP(+) + cobalt-dihydro-precorrin 6 | intracellular | 1.3.1.54 | CDC7B_1228 | -
MNXR32809_i: precorrin-6Y:NADP+ oxidoreductase | H(+) + H(+) + precorrin-6A + NADPH <=> NADP(+) + precorrin-6B | intracellular | 1.3.1.54 | CDC7B_1228 | -
MNXR51738_i: magnesium-protoporphyrin-IX 13-monomethyl ester,NADPH:oxygen oxidoreductase (hydroxylating) | H2O + NADP(+) + 131-hydroxy-magnesium-protoporphyrin IX 13-monomethyl ester <=> H(+) + dioxygen + NADPH + magnesium-protoporphyrin IX 13-monomethyl ester | intracellular | 1.14.13.81 | - | -
MNXR51131_i: S-adenosyl-L-methionine:magnesium-protoporphyrin-IX O-methyltransferase | S-adenosyl-L-homocysteine + magnesium-protoporphyrin IX 13-monomethyl ester <=> S-adenosyl-L-methionine + Mg-protoporphyrin | intracellular | 2.1.1.11 | - | -
MNXR1273_i: coproporphyrinogen-III:S-adenosyl-L-methionine oxidoreductase(decarboxylating) | 2 CO(2) + 2 5'-deoxyadenosine + protoporphyrinogen(2-) + 2 L-methionine zwitterion <=> 2 S-adenosyl-L-methionine + coproporphyrinogen III(4-) | intracellular | 1.3.99.22 | CDC7B_1706 or MetaCyc_GHGE_1750_MONOMER | -
MNXR32574_i: S-adenosyl-L-methionine:uroporphyrin-III C-methyltransferase | H(+) + 2 S-adenosyl-L-homocysteine + dihydrosirohydrochlorin <=> 2 S-adenosyl-L-methionine + uroporphyrinogen III(8-) | intracellular | 2.1.1.107 | CDC7B_0347 or CDC7B_1487 | -
MNXR59918_i: S-adenosyl-L-methionine:cobalt-factor-II C20-methyltransferase | H(+) + S-adenosyl-L-homocysteine + cobalt-factor III <=> S-adenosyl-L-methionine + cobalt-sirohydrochlorin | intracellular | 2.1.1.151 | CDC7B_1227 | -
MNXR30917_i: R05809 | S-adenosyl-L-homocysteine + cobalt-precorrin 4 <=> S-adenosyl-L-methionine + cobalt-precorrin 3 | intracellular | 2.1.1.131 | CDC7B_1227 | -
MNXR30918_i: cobalt-precorrin-4 methyltransferase | H(+) + S-adenosyl-L-homocysteine + cobalt-precorrin 5 <=> S-adenosyl-L-methionine + cobalt-precorrin 4 | intracellular | 2.1.1.133 | CDC7B_1229 | -
MNXR32098_i: S-adenosyl-L-methionine:precorrin-4 C20-methyltransferase | H(+) + precorrin-3A(7-) + S-adenosyl-L-homocysteine <=> S-adenosyl-L-methionine + dihydrosirohydrochlorin | intracellular | 2.1.1.130 | CDC7B_1227 | -
MNXR4114_i: S-adenosyl-L-methionine:precorrin-3B C17-methyltransferase | 2 H(+) + precorrin-4(8-) + S-adenosyl-L-homocysteine <=> precorrin-3B(7-) + S-adenosyl-L-methionine | intracellular | 2.1.1.131 | CDC7B_1227 | -
MNXR4113_i: S-adenosyl-L-methionine:precorrin-4 C11 methyltransferase | H(+) + precorrin-5(8-) + S-adenosyl-L-homocysteine <=> precorrin-4(8-) + S-adenosyl-L-methionine | intracellular | 2.1.1.133 | CDC7B_1229 or MetaCyc_GHGE_1264_MONOMER | -
MNXR4564_i: R05219 | 2 H(+) + precorrin-6A + S-adenosyl-L-homocysteine + acetate <=> precorrin-5(8-) + S-adenosyl-L-methionine + H2O | intracellular | 2.1.1.152 | CDC7B_0743 | -
MNXR32100_i: S-Adenosyl-L-methionine:1-precorrin-6Y C5,15-methyltransferase (C-12-decarboxylating) | 2 H(+) + CO(2) + precorrin-8X(7-) + 2 S-adenosyl-L-homocysteine <=> 2 S-adenosyl-L-methionine + precorrin-6B | intracellular | 2.1.1.132 | CDC7B_1230 or MetaCyc_GHGE_1265_MONOMER | -
MNXR8364_i: precorrin-3A,NADH:oxygen oxidoreductase (20-hydroxylating) | H(+) + NADH(2-) + precorrin-3A(7-) + dioxygen <=> precorrin-3B(7-) + H2O + NAD(+) | intracellular | 1.14.13.83 | CDC7B_1225 | -
MNXR5288_i: Uroporphyrinogen-III carboxy-lyase | 4 H(+) + uroporphyrinogen III(8-) <=> 4 CO(2) + coproporphyrinogen III(4-) | intracellular | 4.1.1.37 | CDC7B_0352 or MetaCyc_GHGE_366_MONOMER | -
MNXR5289_i: Uroporphyrinogen I carboxy-lyase | 4 H(+) + uroporphyrinogen I <=> 4 CO(2) + coproporphyrinogen I | intracellular | 4.1.1.37 | CDC7B_0352 or MetaCyc_GHGE_366_MONOMER | -
MNXR1272_i: Coproporphyrinogen:oxygen oxidoreductase(decarboxylating) | 2 H(+) + dioxygen + coproporphyrinogen III(4-) <=> 2 CO(2) + 2 H2O + protoporphyrinogen(2-) | intracellular | 1.3.3.3 | CDC7B_1706 or MetaCyc_GHGE_1750_MONOMER | -
MNXR56673_i: protoporphyrinogen-IX:oxygen oxidoreductase | 3 hydrogen peroxide + Protoporphyrin <=> protoporphyrinogen(2-) + 3 dioxygen | intracellular | 1.3.3.4 | CDC7B_0353 or MetaCyc_GHGE_367_MONOMER | -
MNXR2250_i: Fe(II):oxygen oxidoreductase | 4 H(+) + 4 Fe(2+) + dioxygen <=> 4 Fe(3+) + 2 H2O | intracellular | 1.16.3.1 | CDC7B_1826 | -
MNXR59514_i: Hemoglobin:oxygen oxidoreductase (alpha-methylene-oxydizing, hydroxylating) | Fe(3+) + 3 H2O + carbon monoxide(1+) + biliverdin(2-) + FAD + globin <=> FADH2 + 3 dioxygen + hemoglobin | intracellular | 1.14.99.3 | CDC7B_1652 | -
MNXR37660_i: magnesium-protoporphyrin-IX 13-monomethyl ester,NADPH:oxygen oxidoreductase (hydroxylating) | 2 H2O + NADP(+) + 131-oxo-magnesium-protoporphyrin IX 13-monomethyl ester <=> H(+) + dioxygen + NADPH + 131-hydroxy-magnesium-protoporphyrin IX 13-monomethyl ester | intracellular | 1.14.13.81 | - | -
MNXR37661_i: magnesium-protoporphyrin-IX 13-monomethyl ester,NADPH:oxygen oxidoreductase (hydroxylating) | 2 H2O + NADP(+) + divinyl protochlorophyllide a <=> H(+) + dioxygen + NADPH + 131-oxo-magnesium-protoporphyrin IX 13-monomethyl ester | intracellular | 1.14.13.81 | - | -
MNXR61165_i: protoporphyrinogen IX:menaquinone oxidoreductase | Protoporphyrin + 3 Menaquinol <=> protoporphyrinogen(2-) + 3 Menaquinone | intracellular | 1.3.5.3 | CDC7B_0353 | -
MNXR5287_i: Hydroxymethylbilane hydro-lyase(cyclizing) | H2O + uroporphyrinogen III(8-) <=> preuroporphyrinogen(8-) | intracellular | 4.2.1.75 | CDC7B_0347 | -
MNXR2980_i: porphobilinogen:(4-[2-carboxyethyl]-3-[carboxymethyl]pyrrol-2-yl)methyltransferase (hydrolysing) | H2O + 4 porphobilinogen(1-) <=> 4 NH4(+) + preuroporphyrinogen(8-) | intracellular | 2.5.1.61, 4.2.1.24, 4.3.1.8 | CDC7B_0346 | -
MNXR55730_i: Magnesium-protoporphyrin IX chelatase | H2O + ATP + Mg(2+) + Protoporphyrin <=> 3 H(+) + ADP + phosphate + Mg-protoporphyrin | intracellular | 6.6.1.1 | CDC7B_1493 or MetaCyc_GHGE_1533_MONOMER or MetaCyc_GHGE_1534_MONOMER | -
MNXR38018_i: Chlorophyllide-a:NADP+ 7,8-oxidoreductase | H(+) + NADPH + monovinyl protochlorophyllide a <=> NADP(+) + chlorophyllide a | intracellular | 1.3.1.33 | - | -
MNXR60060_i: ATP-dependent ferredoxin:protochlorophyllide-a 7,8-oxidoreductase | reduced ferredoxin + 2 ATP + chlorophyllide a <=> oxidized ferredoxin + 2 ADP + 2 phosphate + monovinyl protochlorophyllide a | intracellular | 1.3.7.7 | - | -
MNXR38021_i: chlorophyllide-a:NADP+ oxidoreductase | H(+) + NADPH + divinyl protochlorophyllide a <=> NADP(+) + monovinyl protochlorophyllide a | intracellular | 1.3.1.33, 1.3.1.75 | - | -
MNXR356_i: R05222 | H(+) + GTP + adenosylcobinamide phosphate(1-) <=> diphosphate(3-) + adenosylcobinamide-GDP | intracellular | 2.7.7.62 | CDC7B_1630 or MetaCyc_GHGE_1671_MONOMER | -
MNXR496_i: R05223 | H(+) + GMP(3-) + adenosylcobalamin <=> adenosylcobinamide-GDP + alpha-ribazole | intracellular | 2.7.8.26 | CDC7B_1632 or MetaCyc_GHGE_1673_MONOMER | -
MNXR4671_i: R04594 | alpha-ribazole + phosphate <=> alpha-ribazole 5'-phosphate(2-) + H2O | intracellular | 3.1.3.73 | - | -
MNXR3837_i: Nicotinate-nucleotide:dimethylbenzimidazole phospho-D-ribosyltransferase | H(+) + alpha-ribazole 5'-phosphate(2-) + nicotinate <=> 5,6-dimethylbenzimidazole + nicotinate beta-D-ribonucleotide | intracellular | 2.4.2.21 | CDC7B_1631 or MetaCyc_GHGE_1672_MONOMER | -
MNXR55401_i: protoheme ferro-lyase (protoporphyrin-forming) | 2 H(+) + heme b <=> Fe(2+) + Protoporphyrin | intracellular | 4.99.1.1 | CDC7B_1276 or MetaCyc_GHGE_1312_MONOMER | -
MNXR4380_i: 5-aminolevulinate hydro-lyase (adding 5-aminolevulinate and cyclizing; porphobilinogen-forming) | H(+) + 2 H2O + porphobilinogen(1-) <=> 2 5-aminolevulinate | intracellular | 4.2.1.24 | CDC7B_0348 or MetaCyc_GHGE_362_MONOMER | -
MNXR32101_i: Precorrin 8X 11,12-methylmutase | H(+) + precorrin-8X(7-) <=> hydrogenobyrinate | intracellular | 5.4.1.2 | CDC7B_1226 or MetaCyc_GHGE_1261_MONOMER | -
MNXR36169_i: R05224 | 2 H2O + 2 ATP + 2 L-glutamine zwitterion + hydrogenobyrinate <=> 2 H(+) + 2 ADP + 2 L-glutamate + 2 phosphate + hydrogenobyrinate a,c-diamide | intracellular | 6.3.5.9 | CDC7B_1490 or MetaCyc_GHGE_1531_MONOMER | -
MNXR36227_i: cobyrinate:L-glutamine amido-ligase (ADP-forming) | 2 H(+) + 2 ADP + 2 L-glutamate + 2 phosphate + cob(II)yrinic acid a,c diamide(4-) <=> cob(II)yrinate(6-) + 2 H2O + 2 ATP + 2 L-glutamine zwitterion | intracellular | 6.3.5.11 | CDC7B_1490 | -
MNXR55166_i: R05814 | cob(II)yrinate(6-) <=> cobalt-precorrin-8X | intracellular | 5.4.1.2 | CDC7B_1226 | -
MNXR36170_i: R05225 | 4 H(+) + 4 ADP + adenosylcobyrate + 4 L-glutamate + 4 phosphate <=> adenosylcob(III)yrinate a,c-diamide + 4 H2O + 4 ATP + 4 L-glutamine zwitterion | intracellular | 6.3.5.10 | CDC7B_1497 or MetaCyc_GHGE_1538_MONOMER | -
MNXR55175_i: ATP:cob(I)yrinic acid-a,c-diamide Cobeta-adenosyltransferase | H(+) + ATP + Cob(I)yrinate a,c diamide <=> adenosylcob(III)yrinate a,c-diamide + triphosphate(4-) | intracellular | 2.5.1.17 | CDC7B_1491 | -
MNXR1053_i: ATP:cobinamide Cobeta-adenosyltransferase | H(+) + cob(I)inamide + ATP <=> triphosphate(4-) + adenosylcobinamide | intracellular | 2.5.1.17 | CDC7B_1491 or MetaCyc_GHGE_1532_MONOMER | -
MNXR495_i: R05221 | H(+) + ADP + adenosylcobinamide phosphate(1-) <=> ATP + adenosylcobinamide | intracellular | 2.7.1.156 | CDC7B_1630 or MetaCyc_GHGE_1671_MONOMER | -
MNXR60183_i: R06558 | H(+) + GTP + adenosylcobinamide <=> H(+) + GDP(2-) + adenosylcobinamide phosphate(1-) | intracellular | 2.7.1.156 | CDC7B_1630 | -
MNXR469_i: adenosylcobyric acid:(R)-1-aminopropan-2-yl phosphate ligase | H(+) + ADP + adenosylcobinamide phosphate(1-) + phosphate <=> (R)-1-ammoniopropan-2-yl phosphate(1-) + ATP + adenosylcobyrate | intracellular | 6.3.1.10 | CDC7B_1669 or MetaCyc_GHGE_1710_MONOMER | -
MNXR468_i: adenosylcobyric acid:(R)-1-aminopropan-2-ol ligase (ADP-forming) | H(+) + adenosylcobinamide + ADP + phosphate <=> (2R)-2-hydroxypropylammonium + ATP + adenosylcobyrate | intracellular | 6.3.1.10 | CDC7B_1669 | -
MNXR494_i: adenosylcobinamide amidohydrolase | H2O + adenosylcobinamide <=> (2R)-2-hydroxypropylammonium + adenosylcobyrate | intracellular | 3.5.1.90 | CDC7B_1669 | -
MNXR39725_i: ATP:cob(I)alamin Co-beta-adenosyltransferase | H(+) + ATP + cob(I)alamin <=> triphosphate(4-) + adenosylcobalamin | intracellular | 2.5.1.17 | MetaCyc_GHGE_1532_MONOMER | -
MNXR55153_i: hydrogenobyrinic-acid-a,c-diamide:cobalt cobalt-ligase (ADP-forming) | H2O + ATP + Co(2+) + hydrogenobyrinate a,c-diamide <=> 3 H(+) + ADP + phosphate + cob(II)yrinic acid a,c diamide(4-) | intracellular | 6.6.1.2 | CDC7B_1224 or MetaCyc_GHGE_1259_MONOMER | -

Genes: CDC7B_1706, MetaCyc_GHGE_1750_MONOMER, CDC7B_1295, MetaCyc_GHGE_1331_MONOMER, CDC7B_1276, MetaCyc_GHGE_1312_MONOMER, CDC7B_1826, CDC7B_1493, MetaCyc_GHGE_1533_MONOMER, MetaCyc_GHGE_1534_MONOMER, CDC7B_0353, MetaCyc_GHGE_367_MONOMER, CDC7B_0352, MetaCyc_GHGE_366_MONOMER, CDC7B_0347, CDC7B_1487, CDC7B_0346, CDC7B_0348, MetaCyc_GHGE_362_MONOMER, CDC7B_0354, MetaCyc_GHGE_368_MONOMER, CDC7B_0345, MetaCyc_GHGE_359_MONOMER, CDC7B_0199, CDC7B_1037, MetaCyc_GHGE_1062_MONOMER, CDC7B_1227, CDC7B_1229, CDC7B_1228, CDC7B_1225, MetaCyc_GHGE_1264_MONOMER, CDC7B_0743, CDC7B_1226, MetaCyc_GHGE_1261_MONOMER, CDC7B_1490, MetaCyc_GHGE_1531_MONOMER, CDC7B_1224, MetaCyc_GHGE_1259_MONOMER, CDC7B_1491, CDC7B_1497, MetaCyc_GHGE_1538_MONOMER, MetaCyc_GHGE_1532_MONOMER, CDC7B_1630, MetaCyc_GHGE_1671_MONOMER, CDC7B_1632, MetaCyc_GHGE_1673_MONOMER, CDC7B_1631, MetaCyc_GHGE_1672_MONOMER, CDC7B_1294, CDC7B_1669, MetaCyc_GHGE_1710_MONOMER, CDC7B_1230, MetaCyc_GHGE_1265_MONOMER, CDC7B_1652